A KEGG organism pathway
Organism: Pirellulimonas nuda (Prokaryotes > Bacteria > Planctomycetota > Pirellulimonas) (part 2 of 3)
Derived from the reference map by orthology, which does not show that the pathway is active here.

## Reaction sequence 16 (genes listed for only part of it)
1) D-Glucose 1-phosphate <=> ADP-glucose. ATP + D-Glucose 1-phosphate <=> Diphosphate + ADP-glucose (R00948, EC 2.7.7.27). Catalysed by glucose-1-phosphate adenylyltransferase: glgC_1 (Pla175_41810), glgC_2 (Pla175_52120).
2) ADP-glucose <=> Amylose. ADP-glucose + Amylose <=> ADP + Amylose (R02421, EC 2.4.1.21). Catalysed by starch synthase: glgA_1 (Pla175_02810).
3) Amylose <=> Starch (R02110, EC 2.4.1.18). Catalysed by 1,4-alpha-glucan branching enzyme: glgB_1 (Pla175_06250), glgB_2 (Pla175_42840).
4) Starch <=> Maltodextrin. Starch + n H2O <=> (n+1) Maltodextrin (R11261, EC 3.2.1.68). Catalysed by isoamylase: glgX (Pla175_39280).
5) Maltodextrin <=> 1-alpha-D-[(1->4)-alpha-D-Glucosyl](n-1)-alpha-D-glucopyranoside. Reaction R01824. No gene is listed for this step.
6) 1-alpha-D-[(1->4)-alpha-D-Glucosyl](n-1)-alpha-D-glucopyranoside <=> alpha,alpha-Trehalose. Reaction R11256. No gene is listed for this step.

## Reaction sequence 17
1) Chorismate <=> Prephenate (R01715, EC 5.4.99.5). Catalysed by chorismate mutase: aroH (Pla175_41660); chorismate mutase / prephenate dehydratase: pheA (Pla175_40810).
2) Prephenate <=> Phenylpyruvate. Prephenate <=> Phenylpyruvate + H2O + CO2 (R01373, EC 4.2.1.51). Catalysed by chorismate mutase / prephenate dehydratase: pheA.
3) Phenylpyruvate <=> L-Phenylalanine. L-Phenylalanine + 2-Oxoglutarate <=> Phenylpyruvate + L-Glutamate (R00694, EC 2.6.1.1, 2.6.1.9). Catalysed by aspartate aminotransferase: aspC (Pla175_02780); histidinol-phosphate aminotransferase: hisC.

## Reaction sequence 18
1) Dimethylallyl diphosphate + Isopentenyl diphosphate <=> Geranyl diphosphate. Dimethylallyl diphosphate + Isopentenyl diphosphate <=> Diphosphate + Geranyl diphosphate (R01658, EC 2.5.1.1). Catalysed by geranylgeranyl diphosphate synthase, type II: Pla175_07040.
2) Geranyl diphosphate + Isopentenyl diphosphate <=> trans,trans-Farnesyl diphosphate. Geranyl diphosphate + Isopentenyl diphosphate <=> Diphosphate + trans,trans-Farnesyl diphosphate (R02003, EC 2.5.1.10). Catalysed by geranylgeranyl diphosphate synthase, type II: Pla175_07040.
3) trans,trans-Farnesyl diphosphate + Isopentenyl diphosphate <=> Geranylgeranyl diphosphate. trans,trans-Farnesyl diphosphate + Isopentenyl diphosphate <=> Diphosphate + Geranylgeranyl diphosphate (R02061, EC 2.5.1.29). Catalysed by geranylgeranyl diphosphate synthase, type II: Pla175_07040.

## Further reactions
trans,trans-Farnesyl diphosphate <=> Presqualene diphosphate. 2 trans,trans-Farnesyl diphosphate <=> Diphosphate + Presqualene diphosphate (R00702, EC 2.5.1.21). Catalysed by farnesyl-diphosphate farnesyltransferase: crtB (Pla175_40230).
Presqualene diphosphate <=> Squalene. Presqualene diphosphate + NADPH + H+ <=> Diphosphate + Squalene + NADP+ (R02872, EC 2.5.1.21). Catalysed by farnesyl-diphosphate farnesyltransferase: crtB.
3-Oxo-OPC8-CoA <=> OPC6-CoA. OPC6-CoA + Acetyl-CoA <=> CoA + 3-Oxo-OPC8-CoA (R07891, EC 2.3.1.16). Catalysed by acetyl-CoA acyltransferase: fadA (Pla175_47410).
3-Oxo-OPC6-CoA <=> OPC4-CoA. OPC4-CoA + Acetyl-CoA <=> CoA + 3-Oxo-OPC6-CoA (R07895, EC 2.3.1.16). Catalysed by acetyl-CoA acyltransferase: fadA.
3-Oxo-OPC4-CoA <=> (+)-7-Isojasmonic acid CoA. (+)-7-Isojasmonic acid CoA + Acetyl-CoA <=> CoA + 3-Oxo-OPC4-CoA (R07899, EC 2.3.1.16). Catalysed by acetyl-CoA acyltransferase: fadA.
15-cis-Phytoene <=> all-trans-Phytofluene. 15-cis-Phytoene + Acceptor <=> all-trans-Phytofluene + Reduced acceptor (R09692, EC 1.3.99.28, 1.3.99.29, 1.3.99.31). Catalysed by phytoene desaturase: carC (Pla175_40220).
all-trans-Phytofluene <=> all-trans-zeta-Carotene. all-trans-Phytofluene + Acceptor <=> all-trans-zeta-Carotene + Reduced acceptor (R04787, EC 1.3.99.28, 1.3.99.29, 1.3.99.31). Catalysed by phytoene desaturase: carC.
all-trans-zeta-Carotene <=> all-trans-Neurosporene. all-trans-zeta-Carotene + Reduced acceptor + Oxygen <=> all-trans-Neurosporene + 2 H2O + Acceptor (R04798, EC 1.3.99.26, 1.3.99.28, 1.3.99.31). Catalysed by phytoene desaturase: carC.
all-trans-Neurosporene <=> Lycopene. all-trans-Neurosporene + Reduced acceptor + Oxygen <=> Lycopene + Acceptor + 2 H2O (R04800, EC 1.3.99.26, 1.3.99.31). Catalysed by phytoene desaturase: carC.
Acetyl-CoA <=> Acetoacetyl-CoA. 2 Acetyl-CoA <=> CoA + Acetoacetyl-CoA (R00238, EC 2.3.1.16). Catalysed by acetyl-CoA acyltransferase: fadA.
trans-Anhydromevalonate 5-phosphate <=> Isopentenyl phosphate. trans-Anhydromevalonate 5-phosphate <=> Isopentenyl phosphate + CO2 (R12895, EC 4.1.1.126). Catalysed by flavin prenyltransferase: Pla175_15000.
Glycolate + Oxygen <=> Glyoxylate + Hydrogen peroxide (R00475, EC 1.1.3.15). Catalysed by glycolate dehydrogenase FAD-linked subunit: Pla175_18920, Pla175_19060; glycolate dehydrogenase FAD-binding subunit: Pla175_19070; glycolate dehydrogenase iron-sulfur subunit: lutA_2 (Pla175_18930), lutA_3 (Pla175_19080).
Hydrogen peroxide <=> Oxygen. 2 Hydrogen peroxide <=> Oxygen + 2 H2O (R00009, EC 1.11.1.6). Catalysed by catalase: katA (Pla175_51740).
Glyoxylate + L-Glutamate <=> 2-Oxoglutarate + Glycine. Glycine + 2-Oxoglutarate <=> Glyoxylate + L-Glutamate (R00372, EC 2.6.1.44). Catalysed by alanine-glyoxylate transaminase / (R)-3-amino-2-methylpropionate-pyruvate transaminase: tpa (Pla175_14200).
Glycine <=> L-Serine. 5,10-Methylenetetrahydrofolate + Glycine + H2O <=> Tetrahydrofolate + L-Serine (R00945, EC 2.1.2.1). Catalysed by glycine hydroxymethyltransferase: glyA (Pla175_05110).
Glycine <=> Ammonia. Glycine + Tetrahydrofolate + NAD+ <=> 5,10-Methylenetetrahydrofolate + Ammonia + CO2 + NADH + H+ (R01221, EC 1.4.1.27). Catalysed by glycine cleavage system P protein (glycine dehydrogenase) subunit 1: gcvPA (Pla175_08570); glycine cleavage system P protein (glycine dehydrogenase) subunit 2: gcvPB (Pla175_08580); dihydrolipoyl dehydrogenase: lpdA (Pla175_00910), lpd3 (Pla175_08850); glycine cleavage system T protein (aminomethyltransferase): gcvT (Pla175_08550); glycine cleavage system H protein: gcvH (Pla175_08560).
Demethylmenaquinol <=> Menaquinol. Demethylmenaquinol + S-Adenosyl-L-methionine <=> Menaquinol + S-Adenosyl-L-homocysteine (R09736, EC 2.1.1.163). Catalysed by demethylmenaquinone methyltransferase / 2-methoxy-6-polyprenyl-1,4-benzoquinol methylase: ubiE_4 (Pla175_14990).
4-Hydroxybenzoate + all-trans-Polyprenyl diphosphate <=> 4-Hydroxy-3-polyprenylbenzoate. all-trans-Polyprenyl diphosphate + 4-Hydroxybenzoate <=> 4-Hydroxy-3-polyprenylbenzoate + Diphosphate (R05000, EC 2.5.1.39). Catalysed by 4-hydroxybenzoate polyprenyltransferase: ubiA (Pla175_15010).
4-Hydroxy-3-polyprenylbenzoate <=> 2-Polyprenylphenol. 2-Polyprenylphenol + CO2 <=> 4-Hydroxy-3-polyprenylbenzoate (R04985, EC 4.1.1.98). Catalysed by 4-hydroxy-3-polyprenylbenzoate decarboxylase: Pla175_45130; flavin prenyltransferase: Pla175_15000.
2-Methoxy-6-all-trans-polyprenyl-1,4-benzoquinol <=> 5-Methoxy-2-methyl-3-(all-trans-polyprenyl)benzene-1,4-diol. S-Adenosyl-L-methionine + 2-Methoxy-6-all-trans-polyprenyl-1,4-benzoquinol <=> S-Adenosyl-L-homocysteine + 5-Methoxy-2-methyl-3-(all-trans-polyprenyl)benzene-1,4-diol (R09737, EC 2.1.1.201). Catalysed by demethylmenaquinone methyltransferase / 2-methoxy-6-polyprenyl-1,4-benzoquinol methylase: ubiE_4.
D-Fructose 6-phosphate <=> D-Mannose 6-phosphate. D-Mannose 6-phosphate <=> D-Fructose 6-phosphate (R00772, EC 5.3.1.8). Catalysed by mannose-6-phosphate isomerase: gmuF (Pla175_09680).
D-Mannose 6-phosphate <=> D-Mannose 1-phosphate (R01818, EC 5.4.2.8). Catalysed by phosphomannomutase: algC (Pla175_48030).
D-Mannose 1-phosphate <=> GDP-mannose. GTP + D-Mannose 1-phosphate <=> Diphosphate + GDP-mannose (R00885, EC 2.7.7.13). Catalysed by mannose-1-phosphate guanylyltransferase: manC (Pla175_12410).
GDP-mannose <=> GDP-L-galactose (R00889, EC 5.1.3.18). Catalysed by GDP-D-mannose 3', 5'-epimerase: chmD (Pla175_49290).
L-Galactose <=> L-Galactono-1,4-lactone. L-Galactose + NAD+ <=> L-Galactono-1,4-lactone + NADH + H+ (R07675, EC 1.1.1.122). Catalysed by D-threo-aldose 1-dehydrogenase: pld1 (Pla175_32090).
Anthraniloyl-CoA <=> 2-Methylquinolin-4-ol. Anthraniloyl-CoA + 2 Malonyl-CoA <=> 2-Methylquinolin-4-ol + 3 CO2 + 3 CoA (R12049, EC 2.3.1.-). Catalysed by acyl carrier protein: acpP_1 (Pla175_09060), acpP_2 (Pla175_39470), acpP_3 (Pla175_48390).
Indoleglycerol phosphate <=> Indole. Indoleglycerol phosphate <=> Indole + D-Glyceraldehyde 3-phosphate (R02340, EC 4.2.1.20). Catalysed by tryptophan synthase alpha chain: trpA; tryptophan synthase beta chain: trpB.
L-Methionine <=> S-Adenosyl-L-methionine. Orthophosphate + Diphosphate + S-Adenosyl-L-methionine <=> ATP + L-Methionine + H2O (R00177, EC 2.5.1.6). Catalysed by S-adenosylmethionine synthetase: metK (Pla175_12260).
O-Phospho-L-serine <=> N-[(2S)-2-Amino-2-carboxyethyl]-L-glutamate. O-Phospho-L-serine + L-Glutamate <=> N-[(2S)-2-Amino-2-carboxyethyl]-L-glutamate + Orthophosphate (R11705, EC 2.5.1.140). Catalysed by N-(2-amino-2-carboxyethyl)-L-glutamate synthase: sbnA (Pla175_29460).
dTDP-glucose <=> dTDP-4-oxo-6-deoxy-D-glucose. dTDP-glucose <=> dTDP-4-oxo-6-deoxy-D-glucose + H2O (R06513, EC 4.2.1.46). Catalysed by dTDP-glucose 4,6-dehydratase: rfbB (Pla175_39210).
dTDP-4-oxo-6-deoxy-D-glucose <=> dTDP-4-dehydro-beta-L-rhamnose (R06514, EC 5.1.3.13). Catalysed by dTDP-4-dehydrorhamnose 3,5-epimerase: rfbC (Pla175_27380).
Fe-coproporphyrin III <=> Heme. Fe-coproporphyrin III + 2 S-Adenosyl-L-methionine <=> Heme + 2 CO2 + 2 5'-Deoxyadenosine + 2 L-Methionine (R12002, EC 1.3.98.6). Catalysed by AdoMet-dependent heme synthase: albA_2 (Pla175_32010).
Fe-coproporphyrin III <=> Heme. Fe-coproporphyrin III + 2 Hydrogen peroxide <=> Heme + 2 CO2 + 4 H2O (R11522, EC 1.3.98.5). Catalysed by hydrogen peroxide-dependent heme synthase: Pla175_33390.
L-Arogenate <=> L-Phenylalanine. L-Arogenate <=> L-Phenylalanine + H2O + CO2 (R00691, EC 4.2.1.51). Catalysed by chorismate mutase / prephenate dehydratase: pheA.
L-Histidine => Hercynine. L-Histidine + 3 S-Adenosyl-L-methionine + H+ <=> Hercynine + 3 S-Adenosyl-L-homocysteine (R01169, EC 2.1.1.44). Catalysed by L-histidine Nalpha-methyltransferase: egtD (Pla175_44950).
trans,trans-Farnesyl diphosphate <=> di-trans,poly-cis-Undecaprenyl diphosphate. trans,trans-Farnesyl diphosphate + 8 Isopentenyl diphosphate <=> di-trans,poly-cis-Undecaprenyl diphosphate + 8 Diphosphate (R06447, EC 2.5.1.31). Catalysed by undecaprenyl diphosphate synthase: Pla175_03820.
trans,trans-Farnesyl diphosphate <=> all-trans-Octaprenyl diphosphate. trans,trans-Farnesyl diphosphate + 5 Isopentenyl diphosphate <=> all-trans-Octaprenyl diphosphate + 5 Diphosphate (R09248, EC 2.5.1.90). Catalysed by octaprenyl-diphosphate synthase: ispB (Pla175_39860).
Acyl-carrier protein + Malonyl-CoA <=> Malonyl-[acyl-carrier protein]. Malonyl-CoA + Acyl-carrier protein <=> CoA + Malonyl-[acyl-carrier protein] (R01626, EC 2.3.1.39). Catalysed by [acyl-carrier-protein] S-malonyltransferase: fabD (Pla175_16500).
Acetyl-CoA <=> Malonyl-CoA. ATP + Acetyl-CoA + HCO3- <=> ADP + Orthophosphate + Malonyl-CoA (R00742, EC 6.4.1.2). Catalysed by acetyl-CoA carboxylase, biotin carboxylase subunit: accC (Pla175_11270); acetyl-CoA carboxylase carboxyl transferase subunit alpha: accA (Pla175_17230); acetyl-CoA carboxylase carboxyl transferase subunit beta: accD (Pla175_03570); acetyl-CoA carboxylase biotin carboxyl carrier protein: accB (Pla175_11280).
Acetaldehyde <=> Acetate. Acetaldehyde + NAD+ + H2O <=> Acetate + NADH + H+ (R00710, EC 1.2.1.3). Catalysed by aldehyde dehydrogenase (NAD+): puuC (Pla175_07980).
Acetate <=> Acetyl-CoA. ATP + Acetate + CoA <=> AMP + Diphosphate + Acetyl-CoA (R00235, EC 6.2.1.1). Catalysed by acetyl-CoA synthetase: acsA (Pla175_45780).
Propanoyl-CoA + Acetyl-CoA <=> 2-Methylacetoacetyl-CoA. Propanoyl-CoA + Acetyl-CoA <=> CoA + 2-Methylacetoacetyl-CoA (R00927, EC 2.3.1.16). Catalysed by acetyl-CoA acyltransferase: fadA.
cis-beta-D-Glucosyl-2-hydroxycinnamate <=> cis-2-Hydroxycinnamate. cis-beta-D-Glucosyl-2-hydroxycinnamate + H2O <=> cis-2-Hydroxycinnamate + D-Glucose (R04998, EC 3.2.1.21). Catalysed by beta-glucosidase: bglX (Pla175_13380).
Malonyl-CoA <=> Dodecanoyl-[acyl-carrier protein]. Malonyl-CoA + Acetyl-CoA <=> Dodecanoyl-[acyl-carrier protein] (R11671). Catalysed by 3-oxoacyl-[acyl-carrier protein] reductase: fabG_1 (Pla175_00650), fabG_2 (Pla175_09070), fabG_3 (Pla175_18130), fabG_5 (Pla175_31510), fabG_6 (Pla175_32870); enoyl-[acyl-carrier protein] reductase I: fabI_1 (Pla175_20380), fabI_2 (Pla175_39680); [acyl-carrier-protein] S-malonyltransferase: fabD.
L-Aspartate <=> Oxaloacetate. L-Aspartate + 2-Oxoglutarate <=> Oxaloacetate + L-Glutamate (R00355, EC 2.6.1.1). Catalysed by aspartate aminotransferase: aspC.
2,3-Bis-(O-geranylgeranyl)-sn-glycerol 1-phosphate <=> 2,3-Bis-(O-phytanyl)-sn-glycerol 1-phosphate. 2,3-Bis-(O-phytanyl)-sn-glycerol 1-phosphate + 8 NAD+ <=> 2,3-Bis-(O-geranylgeranyl)-sn-glycerol 1-phosphate + 8 NADH + 8 H+ (R10325, EC 1.3.1.101). Catalysed by digeranylgeranylglycerophospholipid reductase: Pla175_09780.
2,3-Bis-(O-geranylgeranyl)-sn-glycerol 1-phosphate <=> 2,3-Bis-(O-phytanyl)-sn-glycerol 1-phosphate. 2,3-Bis-(O-phytanyl)-sn-glycerol 1-phosphate + 8 NADP+ <=> 2,3-Bis-(O-geranylgeranyl)-sn-glycerol 1-phosphate + 8 NADPH + 8 H+ (R10326, EC 1.3.1.101). Catalysed by digeranylgeranylglycerophospholipid reductase: Pla175_09780.
2,3-Bis-(O-geranylgeranyl)-sn-glycerol 1-phosphate <=> 2,3-Bis-(O-phytanyl)-sn-glycerol 1-phosphate. 2,3-Bis-(O-phytanyl)-sn-glycerol 1-phosphate + Acceptor <=> 2,3-Bis-(O-geranylgeranyl)-sn-glycerol 1-phosphate + Reduced acceptor (R10331, EC 1.3.7.11). Catalysed by digeranylgeranylglycerophospholipid reductase: Pla175_09780.
Pyruvate <=> Phosphoenolpyruvate. ATP + Pyruvate <=> ADP + Phosphoenolpyruvate (R00200, EC 2.7.1.40). Catalysed by pyruvate kinase: pyk (Pla175_06690).
Pyruvate <=> Acetyl-CoA. Pyruvate + CoA + NAD+ <=> Acetyl-CoA + CO2 + NADH + H+ (R00209, EC 1.2.1.104). Catalysed by pyruvate dehydrogenase E1 component: aceE (Pla175_00920); dihydrolipoyl dehydrogenase: lpdA, lpd3; pyruvate dehydrogenase E2 component (dihydrolipoyllysine-residue acetyltransferase): pdhC (Pla175_00930).
Pyruvate <=> Acetyl-CoA. 2 Reduced ferredoxin + Acetyl-CoA + CO2 + 2 H+ <=> 2 Oxidized ferredoxin + Pyruvate + CoA (R01196, EC 1.2.7.1, 1.2.7.11). Catalysed by 2-oxoglutarate/2-oxoacid ferredoxin oxidoreductase subunit alpha: korA (Pla175_49870); 2-oxoglutarate/2-oxoacid ferredoxin oxidoreductase subunit beta: korB (Pla175_49850); pyruvate-ferredoxin/flavodoxin oxidoreductase: nifJ (Pla175_23330).
Oxaloacetate <=> Phosphoenolpyruvate. GTP + Oxaloacetate <=> GDP + Phosphoenolpyruvate + CO2 (R00431, EC 4.1.1.32). Catalysed by phosphoenolpyruvate carboxykinase (GTP): pckG (Pla175_03360).
Oxaloacetate <=> Phosphoenolpyruvate. ITP + Oxaloacetate <=> IDP + Phosphoenolpyruvate + CO2 (R00726, EC 4.1.1.32). Catalysed by phosphoenolpyruvate carboxykinase (GTP): pckG.
4-Coumarate <=> 4-Hydroxystyrene. 4-Coumarate <=> 4-Hydroxystyrene + CO2 (R02952, EC 4.1.1.102). Catalysed by flavin prenyltransferase: Pla175_15000.
Sinapyl alcohol <=> Syringyl lignin (R03919, EC 1.11.1.21). Catalysed by catalase-peroxidase: katG (Pla175_18240).
Dopamine <=> 3,4-Dihydroxyphenylacetaldehyde. Dopamine + H2O + Oxygen <=> 3,4-Dihydroxyphenylacetaldehyde + Ammonia + Hydrogen peroxide (R04300, EC 1.4.3.21). Catalysed by primary-amine oxidase: maoII (Pla175_28600).
L-Tyrosine <=> 3-(4-Hydroxyphenyl)pyruvate. L-Tyrosine + 2-Oxoglutarate <=> 3-(4-Hydroxyphenyl)pyruvate + L-Glutamate (R00734, EC 2.6.1.1, 2.6.1.9). Catalysed by aspartate aminotransferase: aspC; histidinol-phosphate aminotransferase: hisC.
Coniferyl alcohol <=> Guaiacyl lignin (R02596, EC 1.11.1.21). Catalysed by catalase-peroxidase: katG.
4-Coumaryl alcohol <=> p-Hydroxyphenyl lignin (R04007, EC 1.11.1.21). Catalysed by catalase-peroxidase: katG.
Dimethylallyl diphosphate <=> tRNA containing 6-isopentenyladenosine. Dimethylallyl diphosphate + tRNA adenine <=> Diphosphate + tRNA containing 6-isopentenyladenosine (R01122, EC 2.5.1.75). Catalysed by tRNA dimethylallyltransferase: miaA (Pla175_39840).
Dimethylallyl diphosphate <=> 1-Hydroxy-2-methyl-2-butenyl 4-diphosphate. Dimethylallyl diphosphate + 2 Oxidized ferredoxin + H2O <=> 1-Hydroxy-2-methyl-2-butenyl 4-diphosphate + 2 Reduced ferredoxin + 2 H+ (R08210, EC 1.17.7.4). Catalysed by 4-hydroxy-3-methylbut-2-en-1-yl diphosphate reductase: ispH.
Chorismate <=> 3-[(1-Carboxyvinyl)oxy]benzoate. Chorismate <=> 3-[(1-Carboxyvinyl)oxy]benzoate + H2O (R10666, EC 4.2.1.151). Catalysed by chorismate dehydratase: mqnA (Pla175_20830).
3-[(1-Carboxyvinyl)oxy]benzoate <=> 6-Amino-6-deoxyfutalosine. S-Adenosyl-L-methionine + 3-[(1-Carboxyvinyl)oxy]benzoate + H2O <=> 6-Amino-6-deoxyfutalosine + L-Methionine + HCO3- (R10667, EC 2.5.1.120). Catalysed by aminodeoxyfutalosine synthase: mqnE_1 (Pla175_15020).
Dehypoxanthine futalosine <=> Cyclic dehypoxanthine futalosine. Dehypoxanthine futalosine + S-Adenosyl-L-methionine <=> Cyclic dehypoxanthine futalosine + 5'-Deoxyadenosine + L-Methionine (R08588, EC 1.21.98.1). Catalysed by cyclic dehypoxanthinyl futalosine synthase: mqnE_2 (Pla175_20840).
Cyclic dehypoxanthine futalosine <=> 1,4-Dihydroxy-6-naphthoate. Cyclic dehypoxanthine futalosine <=> 1,4-Dihydroxy-6-naphthoate + Glycerone (R08589, EC 4.1.99.29). Catalysed by 5,8-dihydroxy-2-naphthoate synthase: mqnD (Pla175_51640).
Menaquinone <=> Menaquinol. Menaquinone + H+ + NADH <=> Menaquinol + NAD+ (R02964, EC 1.6.5.2). Catalysed by NAD(P)H dehydrogenase (quinone): qorB (Pla175_26180).
6-Amino-6-deoxyfutalosine <=> Futalosine. 6-Amino-6-deoxyfutalosine + H2O <=> Futalosine + Ammonia (R10695, EC 3.5.4.40). Catalysed by aminodeoxyfutalosine deaminase: Pla175_20870.
Phylloquinol <=> Phylloquinone. Phylloquinone + NADH + H+ <=> Phylloquinol + NAD+ (R03816, EC 1.6.5.2). Catalysed by NAD(P)H dehydrogenase (quinone): qorB.
2-Oxoglutarate <=> Succinyl-CoA. 2 Reduced ferredoxin + Succinyl-CoA + CO2 + 2 H+ <=> 2 Oxidized ferredoxin + 2-Oxoglutarate + CoA (R01197, EC 1.2.7.11, 1.2.7.3). Catalysed by 2-oxoglutarate/2-oxoacid ferredoxin oxidoreductase subunit alpha: korA; 2-oxoglutarate/2-oxoacid ferredoxin oxidoreductase subunit beta: korB.
2-Oxoglutarate <=> Succinyl-CoA. 2-Oxoglutarate + CoA + NAD+ <=> Succinyl-CoA + CO2 + NADH + H+ (R08549, EC 1.2.1.105). Catalysed by 2-oxoglutarate dehydrogenase E1 component: sucA (Pla175_08870); dihydrolipoyl dehydrogenase: lpdA, lpd3; 2-oxoglutarate dehydrogenase E2 component (dihydrolipoamide succinyltransferase): sucB (Pla175_08860).
L-Glutamate <=> 2-Oxoglutarate. 2 L-Glutamate + NADP+ <=> L-Glutamine + 2-Oxoglutarate + NADPH + H+ (R00114, EC 1.4.1.13). Catalysed by glutamate synthase (NADPH) large chain: gltB_1 (Pla175_00810); glutamate synthase (NADPH) small chain: gltB_2 (Pla175_00830).
L-Glutamate <=> L-Glutamyl 5-phosphate. ATP + L-Glutamate <=> ADP + L-Glutamyl 5-phosphate (R00239, EC 2.7.2.11). Catalysed by glutamate 5-kinase: proB (Pla175_16700).
L-Glutamate <=> N-Acetyl-L-glutamate. Acetyl-CoA + L-Glutamate <=> CoA + N-Acetyl-L-glutamate (R00259, EC 2.3.1.1). Catalysed by glutamate N-acetyltransferase / amino-acid N-acetyltransferase: argJ (Pla175_40710).
N-Acetyl-L-glutamate <=> N-Acetyl-L-glutamate 5-phosphate. ATP + N-Acetyl-L-glutamate <=> ADP + N-Acetyl-L-glutamate 5-phosphate (R02649, EC 2.7.2.8). Catalysed by acetylglutamate kinase: argB (Pla175_10790).
Uroporphyrinogen I <=> Coproporphyrinogen I. Uroporphyrinogen I <=> Coproporphyrinogen I + 4 CO2 (R04972, EC 4.1.1.37). Catalysed by uroporphyrinogen decarboxylase: hemE.
Coproporphyrinogen III <=> Coproporphyrin III. Coproporphyrinogen III + 3 Oxygen <=> Coproporphyrin III + 3 Hydrogen peroxide (R04178, EC 1.3.3.15). Catalysed by protoporphyrinogen/coproporphyrinogen III oxidase: hemY_1, hemY_2.
Protoporphyrin <=> Magnesium protoporphyrin. ATP + Protoporphyrin + Magnesium cation + H2O <=> ADP + Orthophosphate + Magnesium protoporphyrin + 2 H+ (R03877, EC 6.6.1.1). Catalysed by magnesium chelatase subunit I: Pla175_07800.
Heme <=> Heme O. Heme + H2O + trans,trans-Farnesyl diphosphate <=> Heme O + Diphosphate (R07411, EC 2.5.1.141). Catalysed by heme o synthase: ctaB2 (Pla175_07760).
Heme O <=> Heme A. Heme O + H2O + 2 Acceptor <=> Heme A + 2 Reduced acceptor (R07412, EC 1.17.99.9). Catalysed by heme a synthase: ctaA (Pla175_07750).
3-Phospho-D-glycerate <=> 3-Phospho-D-glyceroyl phosphate. ATP + 3-Phospho-D-glycerate <=> ADP + 3-Phospho-D-glyceroyl phosphate (R01512, EC 2.7.2.3). Catalysed by phosphoglycerate kinase: pgk_tpi (Pla175_48020).
3-Phospho-D-glycerate <=> 3-Phosphonooxypyruvate. 3-Phospho-D-glycerate + NAD+ <=> 3-Phosphonooxypyruvate + NADH + H+ (R01513, EC 1.1.1.95). Catalysed by D-3-phosphoglycerate dehydrogenase / 2-oxoglutarate reductase: serA_1 (Pla175_10680), Pla175_40290.
L-Serine <=> Pyruvate. L-Serine <=> Pyruvate + Ammonia (R00220, EC 4.3.1.17). Catalysed by L-serine dehydratase: sdaA (Pla175_26350).
O-Phospho-L-serine <=> 3-Phosphonooxypyruvate. O-Phospho-L-serine + 2-Oxoglutarate <=> 3-Phosphonooxypyruvate + L-Glutamate (R04173, EC 2.6.1.52). Catalysed by phosphoserine aminotransferase: serC (Pla175_10670).
L-Cystathionine <=> L-Cysteine. L-Cystathionine + H2O <=> L-Cysteine + Ammonia + 2-Oxobutanoate (R01001, EC 4.4.1.1). Catalysed by cystathionine gamma-lyase: metC (Pla175_41500).
L-Homocysteine <=> L-Methionine. 5-Methyltetrahydrofolate + L-Homocysteine <=> Tetrahydrofolate + L-Methionine (R00946, EC 2.1.1.13). Catalysed by 5-methyltetrahydrofolate--homocysteine methyltransferase: metH (Pla175_11860).
2-(2'-Methylthio)ethylmalic acid <=> 3-(2'-Methylthio)ethylmalic acid (R08620, EC 4.2.1.170). Catalysed by 3-isopropylmalate/(R)-2-methylmalate dehydratase large subunit: leuC.
2-Oxo-5-methylthiopentanoic acid <=> Homomethionine. 2-Oxo-5-methylthiopentanoic acid + L-Amino acid <=> Homomethionine + 2-Oxo acid (R08622, EC 2.6.1.-). Catalysed by branched-chain amino acid aminotransferase: ilvE.
D-Glycerate <=> 2-Phospho-D-glycerate. D-Glycerate + ATP <=> 2-Phospho-D-glycerate + ADP (R08572, EC 2.7.1.165). Catalysed by glycerate 2-kinase: ttuD (Pla175_40150).
2-Phospho-D-glycerate <=> Phosphoenolpyruvate. 2-Phospho-D-glycerate <=> Phosphoenolpyruvate + H2O (R00658, EC 4.2.1.11). Catalysed by enolase 1/2/3: eno (Pla175_14640).
2-Phospho-D-glycerate <=> 3-Phospho-D-glycerate (R01518, EC 5.4.2.12). Catalysed by 2,3-bisphosphoglycerate-independent phosphoglycerate mutase: Pla175_09400, Pla175_41060.
Ammonia <=> L-Glutamine. L-Glutamine + H2O <=> L-Glutamate + Ammonia (R00256, EC 3.5.1.2, 6.3.5.5). Catalysed by glutaminase: glsA1 (Pla175_37630); carbamoyl-phosphate synthase large subunit: carB; carbamoyl-phosphate synthase small subunit: carA; phosphoribosylformylglycinamidine synthase subunit PurQ / glutaminase: purQ (Pla175_21690).
L-Proline <=> (S)-1-Pyrroline-5-carboxylate. L-Proline + NAD+ <=> (S)-1-Pyrroline-5-carboxylate + NADH + H+ (R01248, EC 1.5.1.2). Catalysed by pyrroline-5-carboxylate reductase: proC (Pla175_15410).
L-Proline <=> (S)-1-Pyrroline-5-carboxylate. L-Proline + NADP+ <=> (S)-1-Pyrroline-5-carboxylate + NADPH + H+ (R01251, EC 1.5.1.2). Catalysed by pyrroline-5-carboxylate reductase: proC.
L-Proline <=> (S)-1-Pyrroline-5-carboxylate. L-Proline + Quinone <=> (S)-1-Pyrroline-5-carboxylate + Hydroquinone (R01253, EC 1.5.5.2). Catalysed by RHH-type transcriptional regulator, proline utilization regulon repressor / proline dehydrogenase / delta 1-pyrroline-5-carboxylate dehydrogenase: putA (Pla175_45880).
ATP + Glycerol <=> ADP + sn-Glycerol 3-phosphate (R00847, EC 2.7.1.30). Catalysed by glycerol kinase: glpK (Pla175_38260).

The pathway described above: Biosynthesis of secondary metabolites - Pirellulimonas nuda
KEGG pathway pnd01110
